One subsystem of Path2Models BMID000000140445, a genome-scale metabolic model of Puniceispirillum marinum (strain IMCC1322): 7 reactions and 10 genes.
The model assigns no subsystems; reactions are grouped by the KEGG pathway of their KEGG reaction, so a group may be only a fragment of its pathway. Arrows are two-way because the pipeline did not curate directions.

- H(+) + 4-maleylacetoacetate <-> homogentisate + dioxygen in the intracellular. Homogentisate:oxygen 1,2-oxidoreductase (decyclizing) (EC 1.13.11.5), encoded by SAR116_1170 or MetaCyc_GI1I_1186_MONOMER.
- H2O + phenylacetonitrile <-> 2-phenylacetamide in the intracellular. 2-phenylacetamide hydro-lyase (nitrile-forming) (EC 4.2.1.84), encoded by SAR116_1730.
- H2O + acrylonitrile <-> acrylamide in the intracellular. acrylamide hydro-lyase (EC 4.2.1.66, 4.2.1.84), encoded by SAR116_1730 or MetaCyc_GI1I_1753_MONOMER.
- H2O + acrylamide <-> acrylate + NH4(+) in the intracellular. R05551 (EC 3.5.1.4, 3.5.1.49), encoded by MetaCyc_GI1I_611_MONOMER or MetaCyc_GI1I_2092_MONOMER or MetaCyc_GI1I_1735_MONOMER.
- H(+) + 2 H2O + acrylonitrile <-> H(+) + acrylate + NH4(+) in the intracellular. Acrylonitrile aminohydrolase (EC 3.5.5.1, 3.5.5.5, 3.5.5.7), no gene assigned.
- 4-maleylacetoacetate <-> 4-fumarylacetoacetate(2-) in the intracellular. 4-Maleylacetoacetate cis-trans-isomerase (EC 5.2.1.2), encoded by MetaCyc_GI1I_2398_MONOMER.
- H2O + 4-fumarylacetoacetate(2-) <-> H(+) + acetoacetate + fumarate(2-) in the intracellular. 4-fumarylacetoacetate fumarylhydrolase (EC 3.7.1.2), encoded by SAR116_1171 or MetaCyc_GI1I_1187_MONOMER.

Genes: SAR116_1170, MetaCyc_GI1I_1186_MONOMER, SAR116_1171, MetaCyc_GI1I_1187_MONOMER, SAR116_1730, MetaCyc_GI1I_1753_MONOMER, MetaCyc_GI1I_2398_MONOMER, MetaCyc_GI1I_611_MONOMER, MetaCyc_GI1I_2092_MONOMER, MetaCyc_GI1I_1735_MONOMER

Subsystem: Styrene degradation